Reactions with no subsystem in Synechococcus sp. (strain CC9311) (part 2 of 5)
Subsystem of Path2Models BMID000000140655, a genome-scale metabolic model of Synechococcus sp. (strain CC9311). It holds 675 reactions and 377 genes.

- a quinone + (S)-malate <=> a quinol + oxaloacetate in the intracellular. MNXR37177_i (EC 1.1.5.4), encoded by MetaCyc_GIVP_648_MONOMER.
- a menaquinol + oxaloacetate <=> a menaquinone + (S)-malate in the intracellular. MNXR52452_i (EC 1.1.5.4), encoded by MetaCyc_GIVP_648_MONOMER.
- 2 H(+) + nitrite + H2O + a menaquinone <=> 2 H(+) + nitrate + a menaquinol in the intracellular. MNXR52426_i (EC 1.7.5.1), encoded by MetaCyc_GIVP_2890_MONOMER.
- succinate(2-) + a menaquinone <=> a menaquinol + fumarate(2-) in the intracellular. MNXR52112_i (EC 1.3.5.4), encoded by MetaCyc_GIVP_2546_MONOMER.
- protoporphyrinogen(2-) + 3 a menaquinone <=> 3 a menaquinol + Protoporphyrin in the intracellular. MNXR63934_i (EC 1.3.5.3), no gene assigned.
- L-canavanine + fumarate(2-) <=> canavaninosuccinate in the intracellular. MNXR22505_i (EC 4.3.2.1), encoded by MetaCyc_GIVP_13_MONOMER.
- AH2 + fumarate(2-) <=> succinate(2-) + an oxidized electron acceptor in the intracellular. succinate:acceptor oxidoreductase (EC 1.3.99.1), encoded by MetaCyc_GIVP_2546_MONOMER. KEGG R00412.
- AH2 + 1'-hydroxy-γ-carotene <=> rhodopin + an oxidized electron acceptor in the intracellular. MNXR62188_i, no gene assigned.
- AH2 + neurosporene <=> all-trans-zeta-carotene + an oxidized electron acceptor in the intracellular. MNXR63433_i (EC 1.3.99.-), encoded by MetaCyc_GIVP_805_MONOMER or MetaCyc_GIVP_2568_MONOMER.
- 2 H(+) + H2O + adonirubin + an oxidized electron acceptor <=> AH2 + dioxygen + 3-hydroxyechinenone in the intracellular. MNXR63475_i (EC 1.14.99.-), no gene assigned.
- H2O + 3-hydroxyechinenone + an oxidized electron acceptor <=> AH2 + echinenone + dioxygen in the intracellular. MNXR63474_i (EC 1.14.99.-), no gene assigned.
- 2 H(+) + H2O + astaxanthin + an oxidized electron acceptor <=> AH2 + adonixanthin + dioxygen in the intracellular. MNXR63466_i (EC 1.14.99.-), no gene assigned.
- 2 H(+) + H2O + adonixanthin + an oxidized electron acceptor <=> AH2 + dioxygen + zeaxanthin in the intracellular. MNXR63465_i (EC 1.14.99.-), no gene assigned.
- H2O + astaxanthin + an oxidized electron acceptor <=> AH2 + adonirubin + dioxygen in the intracellular. MNXR63464_i (EC 1.14.99.-), no gene assigned.
- H2O + adonirubin + an oxidized electron acceptor <=> AH2 + canthaxanthin + dioxygen in the intracellular. MNXR63463_i (EC 1.14.99.-), no gene assigned.
- 2 H(+) + H2O + canthaxanthin + an oxidized electron acceptor <=> AH2 + echinenone + dioxygen in the intracellular. MNXR63462_i (EC 1.14.99.-), no gene assigned.
- 2 H(+) + 2-iminoacetate + 5'-deoxyadenosine + L-methionine zwitterion + 4-methylphenol + an oxidized electron acceptor <=> S-adenosyl-L-methionine + AH2 + L-tyrosine zwitterion in the intracellular. MNXR57578_i (EC 4.1.99.19), no gene assigned.
- H(+) + H2O + (Z)-3-aminoacrylate + an oxidized electron acceptor <=> AH2 + (Z)-3-aminoperacrylic acid in the intracellular. MNXR63946_i, encoded by MetaCyc_GIVP_1943_MONOMER.
- AH2 + lycopene <=> an oxidized electron acceptor + neurosporene in the intracellular. MNXR62596_i (EC 1.3.99.-), no gene assigned.
- 2 H2O + linoleate + an oxidized electron acceptor <=> AH2 + oleate + dioxygen in the intracellular. MNXR58323_i (EC 1.14.19.-, 1.14.19.6), encoded by MetaCyc_GIVP_396_MONOMER.
- 2 H(+) + H2O + echinenone + an oxidized electron acceptor <=> AH2 + dioxygen + all-trans-beta-carotene in the intracellular. MNXR63461_i (EC 1.14.99.-), encoded by MetaCyc_GIVP_1804_MONOMER.
- H(+) + NADH(2-) + an oxidized electron acceptor <=> AH2 + NAD(+) in the intracellular. NADH:acceptor oxidoreductase (EC 1.6.99.3, 1.6.99.5), encoded by MetaCyc_GIVP_244_MONOMER or MetaCyc_GIVP_344_MONOMER or MetaCyc_GIVP_2511_MONOMER. KEGG R00281.
- AH2 + beta-zeacarotene + dioxygen <=> hydroxy-β-zeacarotene + H2O + an oxidized electron acceptor in the intracellular. MNXR63436_i (EC 1.14.99.-), encoded by MetaCyc_GIVP_336_MONOMER.
- pyruvate + AH2 <=> (R)-lactate + an oxidized electron acceptor in the intracellular. (R)-2-hydroxy-acid:acceptor 2-oxidoreductase (EC 1.1.99.6), encoded by MetaCyc_GIVP_1463_MONOMER. KEGG R00297.
- H(+) + 2-acetyllactate + an oxidized electron acceptor <=> CO(2) + butane-2,3-dione + AH2 in the intracellular. MNXR63289_i, no gene assigned.
- 3-oxo-23,24-bisnorchol-4-en-22-oyl-CoA + an oxidized electron acceptor <=> 3-oxo-23,24-bisnorchol-4,17(20)-dien-22-oyl-CoA + AH2 in the intracellular. MNXR62678_i (EC 1.3.99.-), no gene assigned.
- 3-oxo-23,24-bisnorchol-4,17(20)-dien-22-oyl-CoA + H2O <=> 3-oxo-23,24-bisnorchol-4-en-17-ol-22-oyl-CoA in the intracellular. MNXR22339_i (EC 4.2.1.-), no gene assigned.
- androstenedione + propanoyl-CoA <=> 3-oxo-23,24-bisnorchol-4-en-17-ol-22-oyl-CoA in the intracellular. MNXR62679_i (EC 2.3.1.-), no gene assigned.
- 3-oxochol-4-en-24-oyl-CoA + an oxidized electron acceptor <=> 3-oxochol-4,22-dien-24-oyl-CoA + AH2 in the intracellular. MNXR62673_i (EC 1.3.99.-), no gene assigned.
- 3-oxochol-4,22-dien-24-oyl-CoA + H2O <=> 22-hydroxy-3-oxochol-4-en-24-oyl-CoA in the intracellular. MNXR22323_i (EC 4.2.1.-), no gene assigned.
- H(+) + NADH(2-) + 3,22-dioxochol-4-en-24-oyl-CoA <=> NAD(+) + 22-hydroxy-3-oxochol-4-en-24-oyl-CoA in the intracellular. MNXR22324_i (EC 1.1.1.35), no gene assigned.
- H(+) + NADH(2-) + a trans hex-2-enoyl-[acp] <=> a hexanoyl-[acp] + NAD(+) in the intracellular. MNXR23949_i (EC 1.3.1.9), no gene assigned.
- H(+) + a hexanoyl-[acp] + malonyl-CoA <=> CoA + CO(2) + a 3-oxo-octanoyl-[acp] in the intracellular. MNXR63793_i (EC 2.3.1.41), encoded by MetaCyc_GIVP_131_MONOMER or MetaCyc_GIVP_2599_MONOMER.
- CO(2) + a 3-oxo-octanoyl-[acp] + holo-[acyl-carrier protein] <=> a malonyl-[acp] + a hexanoyl-[acp] in the intracellular. MNXR37881_i (EC 2.3.1.41), no gene assigned.
- a cis-delta11-C30:1-[acp] + a malonyl-[acp] <=> a cis-delta13-3-oxo-C32:1-[acp] + CO(2) + holo-[acyl-carrier protein] in the intracellular. MNXR64034_i (EC 2.3.1.41), encoded by MetaCyc_GIVP_131_MONOMER or MetaCyc_GIVP_2599_MONOMER.
- H(+) + a cis-delta13-3-oxo-C32:1-[acp] + NADPH <=> a cis-delta13-3-hydroxyC32:1-[acp] + NADP(+) in the intracellular. MNXR64039_i (EC 1.1.1.100), no gene assigned.
- 3 H(+) + methyl-1,4-benzoquinone + NADPH <=> methyl-1,4-benzoquinol + NADP(+) in the intracellular. MNXR24265_i (EC 1.6.5.-), encoded by MetaCyc_GIVP_1959_MONOMER or MetaCyc_GIVP_2113_MONOMER or MetaCyc_GIVP_2613_MONOMER or MetaCyc_GIVP_2614_MONOMER or MetaCyc_GIVP_2648_MONOMER.
- H(+) + NADPH + selenodiglutathione(2-) <=> H(+) + NADP(+) + glutathione + glutathioselenol(1-) in the intracellular. MNXR62701_i, no gene assigned.
- H(+) + NADPH + glutathioselenol(1-) <=> NADP(+) + glutathione + hydrogen selenide in the intracellular. MNXR62703_i, no gene assigned.
- H2O + S-(2-hydroxyacyl)glutathione <=> glutathione + 2-hydroxy carboxylate in the intracellular. S-(2-Hydroxyacyl)glutathione hydrolase (EC 3.1.2.6), encoded by MetaCyc_GIVP_1941_MONOMER. KEGG R04090.
- 3 H(+) + selenous acid + AMP + glutathione disulfide(2-) <=> 2 H(+) + adenosine 5'-phosphoselenate + 2 glutathione in the intracellular. MNXR62674_i (EC 1.8.4.9), no gene assigned.
- 2 glutathione + an oxidized glutaredoxin <=> glutathione disulfide(2-) + a reduced glutaredoxin in the intracellular. MNXR20655_i (EC 1.8.4.-), no gene assigned.
- H2O + arsenite(1-) + an oxidized glutaredoxin <=> a reduced glutaredoxin + arsenate(2-) in the intracellular. MNXR24028_i (EC 1.20.4.1), encoded by MetaCyc_GIVP_2016_MONOMER.
- H(+) + 2,4-dinitrophenyl-S-glutathione + Cl(-) <=> 1-chloro-2,4-dinitrobenzene + glutathione in the intracellular. MNXR61974_i (EC 2.5.1.18), encoded by MetaCyc_GIVP_1035_MONOMER or MetaCyc_GIVP_1161_MONOMER or MetaCyc_GIVP_1172_MONOMER or MetaCyc_GIVP_2390_MONOMER or MetaCyc_GIVP_2560_MONOMER.
- glutathione + 4-hydroxynon-2-enal <=> 4-hydroxy-2-nonenal-glutathione conjugate in the intracellular. MNXR63158_i (EC 2.5.1.18), encoded by MetaCyc_GIVP_1035_MONOMER or MetaCyc_GIVP_1161_MONOMER or MetaCyc_GIVP_1172_MONOMER or MetaCyc_GIVP_2390_MONOMER or MetaCyc_GIVP_2560_MONOMER.
- glutathione + RX <=> HX + a glutathione-toxin conjugate in the intracellular. MNXR20437_i (EC 2.5.1.18), encoded by MetaCyc_GIVP_1035_MONOMER or MetaCyc_GIVP_1161_MONOMER or MetaCyc_GIVP_1172_MONOMER or MetaCyc_GIVP_2390_MONOMER or MetaCyc_GIVP_2560_MONOMER.
- H(+) + aldehyde + NADPH <=> NADP(+) + a primary alcohol in the intracellular. primary_alcohol:NADP+ oxidoreductase (EC 1.1.1.2, 1.1.1.71), encoded by MetaCyc_GIVP_822_MONOMER. KEGG R00625, R07328.
- H2O + glycerol 1-phosphodiester <=> H(+) + sn-glycerol 3-phosphate(2-) + a primary alcohol in the intracellular. Glycerophosphodiester glycerophosphohydrolase (EC 3.1.4.46), no gene assigned. KEGG R00857.
- a primary alcohol + phosphate <=> phosphate monoester (0) + H2O in the intracellular. phosphate-monoester phosphohydrolase (EC 3.1.3.1, 3.1.3.2), encoded by MetaCyc_GIVP_795_MONOMER. KEGG R00626.
- A + alkyl hydroperoxide <=> 2 a primary alcohol in the intracellular. MNXR57437_i (EC 1.11.2.3), encoded by MetaCyc_GIVP_2674_MONOMER.
- a primary alcohol + an oxidized azurin <=> aldehyde + a reduced azurin in the intracellular. alcohol:azurin oxidoreductase (EC 1.1.9.1), encoded by MetaCyc_GIVP_822_MONOMER. KEGG R09480.
- 2 an oxidized cytochrome cL + a primary alcohol <=> 2 a reduced cytochrome cL + aldehyde in the intracellular. MNXR37386_i (EC 1.1.2.7), encoded by MetaCyc_GIVP_822_MONOMER.
- a primary alcohol + 2 an oxidized cytochrome c550 <=> aldehyde + 2 a reduced cytochrome c550 in the intracellular. MNXR37387_i (EC 1.1.2.8), encoded by MetaCyc_GIVP_822_MONOMER.
- H2O + an oxidized flavoprotein + a primary alcohol <=> a reduced flavoprotein + A + dioxygen in the intracellular. alkane,reduced-flavoprotein:oxygen oxidoreductase (RH-hydroxylating) (EC 1.14.14.1), encoded by MetaCyc_GIVP_1457_MONOMER or MetaCyc_GIVP_2424_MONOMER. KEGG R04122.
- an N-acetyl-β-D-hexosaminide + H2O <=> an N-acetyl-β-D-hexosamine + A in the intracellular. MNXR61712_i (EC 3.2.1.52), encoded by MetaCyc_GIVP_2563_MONOMER.
- A + alpha-D-mannose <=> H2O + alpha-D-mannoside in the intracellular. MNXR61702_i (EC 3.2.1.24), encoded by MetaCyc_GIVP_308_MONOMER.
- 2 H(+) + 2 superoxide <=> hydrogen peroxide + dioxygen in the intracellular. superoxide:superoxide oxidoreductase (EC 1.15.1.1), encoded by MetaCyc_GIVP_1771_MONOMER or MetaCyc_GIVP_755_MONOMER. KEGG R00275.
- 5,6,7,8-tetrahydrobiopterin + dioxygen + L-phenylalanine <=> 4a-hydroxytetrahydrobiopterin + L-tyrosine zwitterion in the intracellular. L-phenylalanine,tetrahydrobiopterin:oxygen oxidoreductase(4-hydroxylating) (EC 1.14.16.1), no gene assigned. KEGG R07211.
- 4a-hydroxytetrahydrobiopterin <=> H2O + 7,8-dihydrobiopterin in the intracellular. MNXR37718_i (EC 4.2.1.96), encoded by MetaCyc_GIVP_2044_MONOMER or MetaCyc_GIVP_1946_MONOMER.
- 5,6,7,8-tetrahydrobiopterin + NAD(+) <=> H(+) + NADH(2-) + 7,8-dihydrobiopterin in the intracellular. MNXR37719_i (EC 1.5.1.-), no gene assigned.
- H(+) + NADH(2-) + a trans dodec-2-enoyl-[acp] <=> a dodecanoyl-[acp] + NAD(+) in the intracellular. MNXR23952_i (EC 1.3.1.9), no gene assigned.
- CO(2) + a 3-oxo-myristoyl-[acp] + holo-[acyl-carrier protein] <=> a dodecanoyl-[acp] + a malonyl-[acp] in the intracellular. MNXR37884_i (EC 2.3.1.41), no gene assigned.
- a cis-delta13-C32:1-[acp] + a malonyl-[acp] <=> a cis-delta15-3-oxo-C34:1-[acp] + CO(2) + holo-[acyl-carrier protein] in the intracellular. MNXR64047_i (EC 2.3.1.41), encoded by MetaCyc_GIVP_131_MONOMER or MetaCyc_GIVP_2599_MONOMER.
- H(+) + a cis-delta15-3-oxo-C34:1-[acp] + NADPH <=> a cis-delta15-3-hydroxyC34:1-[acp] + NADP(+) in the intracellular. MNXR64051_i (EC 1.1.1.100), no gene assigned.
- H(+) + oxalatosuccinate(3-) + NADPH <=> D-threo-isocitrate(3-) + NADP(+) in the intracellular. MNXR5632_i (EC 1.1.1.-, 1.1.1.42), no gene assigned.
- D-threo-isocitrate(3-) + NAD(+) <=> NADH(2-) + CO(2) + 2-oxoglutarate in the intracellular. MNXR3068_i (EC 1.1.1.286, 1.1.1.41), encoded by MetaCyc_GIVP_214_MONOMER.
- D-threo-isocitrate(3-) + NADP(+) <=> CO(2) + 2-oxoglutarate + NADPH in the intracellular. MNXR3069_i (EC 1.1.1.42), encoded by MetaCyc_GIVP_214_MONOMER.
- H(+) + 2-oxoglutarate <=> CO(2) + 4-oxobutanoate in the intracellular. 2-Oxoglutarate carboxy-lyase (EC 4.1.1.71), encoded by MetaCyc_GIVP_1526_MONOMER. KEGG R00272.
- 2 H(+) + 2-Methyl-4-amino-5-hydroxymethylpyrimidine diphosphate + 2-(2-carboxy-4-methylthiazol-5-yl)ethyl phosphate <=> diphosphate(3-) + CO(2) + thiamine(1+) monophosphate(2-) in the intracellular. MNXR62640_i (EC 2.5.1.3), encoded by MetaCyc_GIVP_791_MONOMER.
- H(+) + 1-carboxylatovinyl carboxylatophosphonate(3-) <=> CO(2) + 3-[hydroxy(oxido)phosphoranyl]pyruvate(2-) in the intracellular. 1-Carboxyvinyl carboxyphosphonate phosphorylmutase (decarboxylating) (EC 2.7.8.23), encoded by MetaCyc_GIVP_2679_MONOMER. KEGG R05165.
- H(+) + 1,4-dihydroxy-2-naphthoate + all-trans-Octaprenyl diphosphate <=> diphosphate(3-) + CO(2) + 2-demethylmenaquinol-8 in the intracellular. MNXR55224_i (EC 2.5.1.74), encoded by MetaCyc_GIVP_2655_MONOMER.
- H(+) + S-adenosyl-L-homocysteine + menaquinol-8 <=> S-adenosyl-L-methionine + 2-demethylmenaquinol-8 in the intracellular. MNXR710_i (EC 2.1.1.163), encoded by MetaCyc_GIVP_700_MONOMER.
- H(+) + S-adenosyl-L-homocysteine + cobalt-precorrin-3 <=> S-adenosyl-L-methionine + cobalt-precorrin-2 in the intracellular. MNXR37815_i (EC 2.1.1.151), encoded by MetaCyc_GIVP_590_MONOMER.
- 4 H(+) + cobalt-precorrin-2 <=> precorrin-2(7-) + Co(2+) in the intracellular. MNXR63613_i (EC 4.99.1.3), encoded by MetaCyc_GIVP_1195_MONOMER.
- H(+) + precorrin-3A(7-) + S-adenosyl-L-homocysteine <=> S-adenosyl-L-methionine + precorrin-2(7-) in the intracellular. MNXR4115_i (EC 2.1.1.130), encoded by MetaCyc_GIVP_590_MONOMER.
- S-adenosyl-L-homocysteine + precorrin-2(7-) <=> S-adenosyl-L-methionine + precorrin-1(8-) in the intracellular. MNXR6043_i (EC 2.1.1.107), encoded by MetaCyc_GIVP_2897_MONOMER.
- H(+) + S-adenosyl-L-homocysteine + precorrin-1(8-) <=> S-adenosyl-L-methionine + uroporphyrinogen III(8-) in the intracellular. S-adenosyl-L-methionine:uroporphyrinogen-III C-methyltransferase (EC 2.1.1.107), encoded by MetaCyc_GIVP_2897_MONOMER. KEGG R07237.
- 2 5'-deoxyadenosine + 2 L-methionine zwitterion + a [lipoyl-carrier protein] N6-lipoyl-L-lysine <=> 2 S-adenosyl-L-methionine + a [lipoyl-carrier protein] N6-octanoyl-L-lysine + 2 hydrogen sulfide in the intracellular. MNXR63990_i (EC 2.8.1.8), encoded by MetaCyc_GIVP_389_MONOMER or MetaCyc_GIVP_1037_MONOMER.
- ATP + octanoate + lipoylprotein <=> diphosphate(3-) + AMP + a [lipoyl-carrier protein] N6-octanoyl-L-lysine in the intracellular. MNXR63877_i, no gene assigned.
- an octanoyl-[acp] + lipoylprotein <=> a [lipoyl-carrier protein] N6-octanoyl-L-lysine + holo-[acyl-carrier protein] in the intracellular. MNXR63989_i (EC 2.3.1.181), encoded by MetaCyc_GIVP_607_MONOMER.
- a cis-docos-3-enoyl-[acp] + a malonyl-[acp] <=> a cis-delta5-3-oxo-C24:1-[acp] + CO(2) + holo-[acyl-carrier protein] in the intracellular. MNXR64038_i (EC 2.3.1.41), encoded by MetaCyc_GIVP_131_MONOMER or MetaCyc_GIVP_2599_MONOMER.
- H(+) + a cis-delta5-3-oxo-C24:1-[acp] + NADPH <=> a cis-delta5-3-hydroxyC24:1-[acp] + NADP(+) in the intracellular. MNXR64080_i (EC 1.1.1.100), no gene assigned.
- a (1'-hydroxy-3',5'-dioxo-2'-(3''-oxobutanoyl)cyclohexyl)-3,5-dioxohexanethioate-[PKS-acp] + NADPH <=> a (1',5'-dihydroxy-3'-oxo-2'-(3''-oxobutanoyl)cyclohexyl)-3,5-dioxohexanethioate-[PKS-acp] + NADP(+) in the intracellular. MNXR24381_i (EC 1.3.1.-), encoded by MetaCyc_GIVP_2347_MONOMER.
- H(+) + H(+) + apo-4'-lycopenoate + NADPH <=> apo-4'-lycopenal + H2O + NADP(+) in the intracellular. MNXR62516_i (EC 1.2.1.-), encoded by MetaCyc_GIVP_2080_MONOMER.
- glycolaldehyde + H(+) + NADPH <=> ethylene glycol + NADP(+) in the intracellular. RXN-14023, encoded by MetaCyc_GIVP_2080_MONOMER.
- 3 H(+) + NADP(+) + divinyl protochlorophyllide a <=> NADPH + 131-oxo-magnesium-protoporphyrin IX 13-monomethyl ester in the intracellular. MNXR37828_i (EC 1.14.13.-), no gene assigned.
- 3 H(+) + NADP(+) + 131-oxo-magnesium-protoporphyrin IX 13-monomethyl ester <=> NADPH + 131-hydroxy-magnesium-protoporphyrin IX 13-monomethyl ester in the intracellular. MNXR37827_i (EC 1.14.13.-), no gene assigned.
- H2O + NADPH + magnesium-protoporphyrin IX 13-monomethyl ester <=> 3 H(+) + NADP(+) + 131-hydroxy-magnesium-protoporphyrin IX 13-monomethyl ester in the intracellular. MNXR52397_i (EC 1.14.13.-), no gene assigned.
- H(+) + 3alpha,12alpha-dihydroxy-7-oxo-5beta-cholanate + NADPH <=> 7-epicholate + NADP(+) in the intracellular. MNXR9994_i (EC 1.1.1.201), no gene assigned.
- H(+) + 3alpha,7alpha-dihydroxy-12-oxo-5beta-cholanate + NADPH <=> 3alpha,7alpha,12beta-trihydroxy-5beta-cholanate + NADP(+) in the intracellular. 12beta-hydroxysteroid:NADP+ 12-oxidoreductase (EC 1.1.1.238), no gene assigned. KEGG R03495.
- H(+) + 3alpha,7alpha-dihydroxy-12-oxo-5beta-cholanate + NADPH <=> cholate + NADP(+) in the intracellular. 3alpha,7alpha,12alpha-trihydroxy-5beta-cholanate:NADP+ 12-oxidoreductase (EC 1.1.1.176), no gene assigned. KEGG R02793.
- H(+) + NADH(2-) + 3-dehydrocholate <=> cholate + NAD(+) in the intracellular. MNXR21502_i (EC 1.1.1.-), no gene assigned.
- H(+) + NADH(2-) + 3alpha,12alpha-dihydroxy-7-oxo-5beta-cholanate <=> cholate + NAD(+) in the intracellular. 3alpha,7alpha,12alpha-Trihydroxy-5beta-cholanate:NAD+ 7-oxidoreductase (EC 1.1.1.159), encoded by MetaCyc_GIVP_2137_MONOMER. KEGG R02792.
- H(+) + NADH(2-) + a crotonyl-[acp] <=> a butyryl-[acp] + NAD(+) in the intracellular. MNXR23948_i (EC 1.3.1.9), encoded by MetaCyc_GIVP_258_MONOMER.
- H(+) + a butyryl-[acp] + malonyl-CoA <=> CoA + CO(2) + a 3-oxo-hexanoyl-[acp] in the intracellular. MNXR63792_i (EC 2.3.1.41), encoded by MetaCyc_GIVP_131_MONOMER or MetaCyc_GIVP_2599_MONOMER.
- CO(2) + a 3-oxo-hexanoyl-[acp] + holo-[acyl-carrier protein] <=> a butyryl-[acp] + a malonyl-[acp] in the intracellular. MNXR37880_i (EC 2.3.1.41), no gene assigned.
- CoA + CO(2) + a 3-oxo-behenoyl-[acp] <=> icosanoyl-CoA(4-) + a malonyl-[acp] in the intracellular. MNXR24531_i (EC 2.3.1.41), encoded by MetaCyc_GIVP_131_MONOMER or MetaCyc_GIVP_2599_MONOMER.
- CO(2) + a 3-oxo-decanoyl-[acp] + holo-[acyl-carrier protein] <=> an octanoyl-[acp] + a malonyl-[acp] in the intracellular. MNXR37882_i (EC 2.3.1.41), no gene assigned.
- H(+) + NADH(2-) + a trans oct-2-enoyl-[acp] <=> an octanoyl-[acp] + NAD(+) in the intracellular. MNXR23950_i (EC 1.3.1.9), no gene assigned.
- H(+) + an octanoyl-[acp] + malonyl-CoA <=> CoA + CO(2) + a 3-oxo-decanoyl-[acp] in the intracellular. MNXR63794_i (EC 2.3.1.41), encoded by MetaCyc_GIVP_131_MONOMER or MetaCyc_GIVP_2599_MONOMER.
- H(+) + NADPH + a 3-oxo-decanoyl-[acp] <=> NADP(+) + an (R)-3-hydroxydecanoyl-[acp] in the intracellular. MNXR23871_i (EC 1.1.1.100), no gene assigned.
- H2O + a trans-Δ2-decenoyl-[acp] <=> an (R)-3-hydroxydecanoyl-[acp] in the intracellular. MNXR20342_i (EC 4.2.1.59), no gene assigned.
- H(+) + 2 reduced ferredoxin + NADP(+) <=> 2 oxidized ferredoxin + NADPH in the intracellular. Ferredoxin:NADP+ oxidoreductase (EC 1.18.1.2), encoded by MetaCyc_GIVP_1003_MONOMER. KEGG R01195.
- reduced ferredoxin + 15,16-dihydrobiliverdin <=> oxidized ferredoxin + (3Z)-phycoerythrobilin in the intracellular. MNXR61466_i (EC 1.3.7.3), encoded by MetaCyc_GIVP_490_MONOMER.
- 3 H(+) + NH4(+) + 2 reduced ferredoxin + 2-oxoglutarate <=> 2 oxidized ferredoxin + H2O + L-glutamate in the intracellular. L-glutamate:ferredoxin oxidoreductase (deaminating) (EC 1.4.7.1), encoded by MetaCyc_GIVP_387_MONOMER. KEGG R10086.
- a 5,10-methylene-tetrahydrofolate + ATP + L-glutamate <=> a 5,10-methylene-tetrahydrofolate + ADP + phosphate in the intracellular. MNXR37935_i (EC 6.3.2.17), encoded by MetaCyc_GIVP_743_MONOMER.
- ATP + an N10-formyl-tetrahydrofolate + L-glutamate <=> ADP + an N10-formyl-tetrahydrofolate + phosphate in the intracellular. MNXR37110_i (EC 6.3.2.17), encoded by MetaCyc_GIVP_743_MONOMER.
- a tetrahydrofolate-glutamate + ATP + L-glutamate <=> a tetrahydrofolate-glutamate + ADP + phosphate in the intracellular. MNXR37108_i (EC 6.3.2.17), encoded by MetaCyc_GIVP_743_MONOMER.
- H(+) + an oxidized flavodoxin + NADPH <=> a reduced flavodoxin + NADP(+) in the intracellular. MNXR20356_i (EC 1.18.1.2), encoded by MetaCyc_GIVP_1003_MONOMER.
- H2O + dCTP(3-) + an oxidized flavodoxin <=> a reduced flavodoxin + CTP(3-) in the intracellular. MNXR24363_i, no gene assigned.
- H2O + an oxidized flavodoxin + dUTP(3-) <=> UTP (3-) + a reduced flavodoxin in the intracellular. MNXR24364_i, no gene assigned.
- H2O + dATP + an oxidized flavodoxin <=> ATP + a reduced flavodoxin in the intracellular. MNXR24365_i, no gene assigned.
- H2O + dGTP(3-) + an oxidized flavodoxin <=> a reduced flavodoxin + GTP in the intracellular. MNXR24366_i, no gene assigned.
- H2O + 2'-deoxyribonucleoside triphosphate + an oxidized flavodoxin <=> a reduced flavodoxin + ribonucleoside triphosphate in the intracellular. MNXR62120_i, encoded by MetaCyc_GIVP_631_MONOMER.
- 7-oxoheptanoyl-[acyl-carrier-protein]: + an oxidized flavodoxin + H2O <=> a pimelyl-[acp] + a reduced flavodoxin + H(+) in the intracellular. RXN-13837, no gene assigned.
- H(+) + a pimelyl-[acp] + L-alanine zwitterion <=> 8-amino-7-oxononanoic acid zwitterion + CO(2) + holo-[acyl-carrier protein] in the intracellular. MNXR37414_i (EC 2.3.1.47), encoded by MetaCyc_GIVP_2338_MONOMER.
- CO(2) + an acetoacetyl-[acp] + holo-[acyl-carrier protein] <=> acetyl-[acyl-carrier protein] + a malonyl-[acp] in the intracellular. MNXR47463_i (EC 2.3.1.41), no gene assigned.
- CO(2) + a 3-oxo-dodecanoyl-[acp] + holo-[acyl-carrier protein] <=> a decanoyl-[acp] + a malonyl-[acp] in the intracellular. MNXR37883_i (EC 2.3.1.41), no gene assigned.
- H(+) + NADH(2-) + a trans-Δ2-decenoyl-[acp] <=> a decanoyl-[acp] + NAD(+) in the intracellular. MNXR23951_i (EC 1.3.1.9), no gene assigned.
- H(+) + a decanoyl-[acp] + malonyl-CoA <=> CoA + CO(2) + a 3-oxo-dodecanoyl-[acp] in the intracellular. MNXR63795_i (EC 2.3.1.41), encoded by MetaCyc_GIVP_131_MONOMER or MetaCyc_GIVP_2599_MONOMER.
- H(+) + NADPH + a 3-oxo-dodecanoyl-[acp] <=> a (R)-3-hydroxydodecanoyl-[acp] + NADP(+) in the intracellular. MNXR23874_i (EC 1.1.1.100), no gene assigned.
- H2O + a trans dodec-2-enoyl-[acp] <=> a (R)-3-hydroxydodecanoyl-[acp] in the intracellular. MNXR23875_i (EC 4.2.1.59), no gene assigned.
- H(+) + [protein]-disulfide + NADPH <=> [protein]-dithiol + NADP(+) in the intracellular. protein-dithiol:NADP+ oxidoreductase (EC 1.8.1.8), encoded by MetaCyc_GIVP_2327_MONOMER. KEGG R03914.
- H(+) + NADPH + 3-oxo-docosapentaenoyl-CoA <=> NADP(+) + 3-hydroxy-docosapentaenoyl-CoA in the intracellular. MNXR62989_i (EC 1.1.1.100), encoded by MetaCyc_GIVP_860_MONOMER or MetaCyc_GIVP_2137_MONOMER.
- H(+) + a 3-oxo-glutaryl-[acp] methyl ester + NADPH <=> a 3R-hydroxyglutaryl-[acp] methyl ester + NADP(+) in the intracellular. MNXR21506_i (EC 1.1.1.100), encoded by MetaCyc_GIVP_860_MONOMER or MetaCyc_GIVP_2137_MONOMER.
- a 3R-hydroxyglutaryl-[acp] methyl ester <=> an enoylglutaryl-[acp] methyl ester + H2O in the intracellular. MNXR21507_i (EC 4.2.1.59), no gene assigned.
- H(+) + NADPH + a 3-oxoacyl-[acp] <=> NADP(+) + a (3R)-3-hydroxyacyl-[acyl-carrier protein] in the intracellular. MNXR19616_i (EC 1.1.1.100), encoded by MetaCyc_GIVP_860_MONOMER or MetaCyc_GIVP_2137_MONOMER.
- H2O + a trans-2-enoyl-[acyl-carrier protein] <=> a (3R)-3-hydroxyacyl-[acyl-carrier protein] in the intracellular. MNXR19611_i (EC 4.2.1.59), no gene assigned.
- H(+) + a 3-oxo-petroslinoyl-[acp] + NADPH <=> a (R)-3-hydroxypetroselinoyl-[acp] + NADP(+) in the intracellular. MNXR23888_i (EC 1.1.1.100), no gene assigned.
- H(+) + a cis,cis-delta19,37-3-oxo-C56:2-[acp] + NADPH <=> a cis,cis-delta19,37-3-hydroxy-C56:2-[acp] + NADP(+) in the intracellular. MNXR64059_i (EC 1.1.1.100), encoded by MetaCyc_GIVP_860_MONOMER or MetaCyc_GIVP_2137_MONOMER.
- H(+) + a cis,cis-delta15,27-3-oxo-C46:2-[acp] + NADPH <=> a cis,cis-delta15,27-3-hydroxyC46:2-[acp] + NADP(+) in the intracellular. MNXR64065_i (EC 1.1.1.100), encoded by MetaCyc_GIVP_860_MONOMER or MetaCyc_GIVP_2137_MONOMER.
- H(+) + a cis,cis-delta9,27-3-oxo-C46:2-[acp] + NADPH <=> a cis,cis-delta9,27-3-hydroxyC46:2-[acp] + NADP(+) in the intracellular. MNXR64073_i (EC 1.1.1.100), encoded by MetaCyc_GIVP_860_MONOMER or MetaCyc_GIVP_2137_MONOMER.
- H(+) + NADPH + a 3-oxo-myristoyl-[acp] <=> NADP(+) + an (3R)-3-hydroxymyristoyl-[acp] in the intracellular. MNXR23878_i (EC 1.1.1.100), no gene assigned.
- H2O + a trans tetradec-2-enoyl-[acp] <=> an (3R)-3-hydroxymyristoyl-[acp] in the intracellular. MNXR23879_i (EC 4.2.1.59), encoded by MetaCyc_GIVP_2213_MONOMER.
- H(+) + UDP-2,3-bis(3-hydroxytetradecanoyl)-D-glucosamine(2-) + holo-[acyl-carrier protein] <=> UDP-3-O-[(3R)-3-hydroxytetradecanoyl]-D-glucosamine(1-) + an (3R)-3-hydroxymyristoyl-[acp] in the intracellular. MNXR38093_i (EC 2.3.1.191), encoded by MetaCyc_GIVP_1713_MONOMER.
- UDP-N-acetyl-alpha-D-glucosamine(2-) + an (3R)-3-hydroxymyristoyl-[acp] <=> UDP-3-O-[(3R)-3-hydroxytetradecanoyl]-N-acetyl-alpha-D-glucosamine + holo-[acyl-carrier protein] in the intracellular. MNXR38095_i (EC 2.3.1.129), encoded by MetaCyc_GIVP_2212_MONOMER.
- a cis-delta19-C38:1-[acp] + a malonyl-[acp] <=> a cis-delta21-3-oxo-C40:1-[acp] + CO(2) + holo-[acyl-carrier protein] in the intracellular. MNXR64018_i (EC 2.3.1.41), no gene assigned.
- a palmitoyl-[acp] + a malonyl-[acp] <=> a 3-oxo-stearoyl-[acp] + CO(2) + holo-[acyl-carrier protein] in the intracellular. RXN3O-1803, no gene assigned.
- H(+) + a palmitoyl-[acp] + malonyl-CoA <=> a 3-oxo-stearoyl-[acp] + CoA + CO(2) in the intracellular. MNXR63788_i (EC 2.3.1.41), encoded by MetaCyc_GIVP_131_MONOMER or MetaCyc_GIVP_2599_MONOMER.
- H(+) + a 3-oxo-stearoyl-[acp] + NADPH <=> a (R)-3-hydroxystearoyl-[acp] + NADP(+) in the intracellular. MNXR23932_i (EC 1.1.1.100), no gene assigned.
- a trans-octadec-2-enoyl-[acp] + H2O <=> a (R)-3-hydroxystearoyl-[acp] in the intracellular. MNXR23933_i (EC 4.2.1.59), no gene assigned.
- (4S)-4-hydroxy-2,3,4,5-tetrahydro-(2S)-dipicolinate + NADPH + H(+) <=> (S)-2,3,4,5-tetrahydrodipicolinate(2-) + NADP(+) + H2O in the intracellular. RXN-14014, encoded by MetaCyc_GIVP_1221_MONOMER.
- H(+) + a cis,cis-delta13,31-3-oxo-C50:2-[acp] + NADPH <=> a cis,cis-delta13,31-3-hydroxy C50:2-[acp] + NADP(+) in the intracellular. MNXR64011_i (EC 1.1.1.100), encoded by MetaCyc_GIVP_860_MONOMER or MetaCyc_GIVP_2137_MONOMER.
- NADPH + a 3-oxo-behenoyl-[acp] <=> NADP(+) + a (R)-3-hydroxybehenoyl-[acp] in the intracellular. MNXR24442_i (EC 1.1.1.100), encoded by MetaCyc_GIVP_860_MONOMER or MetaCyc_GIVP_2137_MONOMER.